Glycolysis / Gluconeogenesis in Gardnerella vaginalis
Subsystem of 2702.456 (emmamglass/bacterialvaginosis_interactions), a genome-scale metabolic model of Gardnerella vaginalis. It holds 15 reactions and 22 genes.
The model file names no subsystems; reactions are grouped by the subsystem or pathway that their identifiers have in BiGG, VMH, KEGG or MetaCyc, so a group may be only a fragment of its pathway.
Identifiers like nct:NMSP_1527 are KEGG genes, often of other species, which seem to stand in for this genome's matching genes.

1. 2-Phospho-D-glycerate 2,3-phosphomutase, EC 5.4.2.1, 5.4.2.11, 5.4.2.12
   3-Phosphoglycerate <=> 2-Phospho-D-glycerate  (cytosol)
   Genes: nct:NMSP_1527 or ssah:HSISS4_00897 or bcho:BcFMB_06125 or bths:CNY62_11350 or gvg:HMPREF0421_20538

2. 14-3-2-protein, EC 4.2.1.11
   2-Phospho-D-glycerate <=> H2O + Phosphoenolpyruvate  (cytosol)
   Genes: gva:HMPREF0424_0662

3. ATP:pyruvate 2-O-phosphotransferase, EC 2.7.1.40
   ADP + Phosphoenolpyruvate + H+ <=> ATP + Pyruvate  (cytosol)
   Genes: gva:HMPREF0424_0607

4. pyruvate dehydrogenase E1 component alpha subunit, EC 1.2.4.1, 2.2.1.6, 4.1.1.1
   Pyruvate + TPP + H+ => CO2 + 2-Hydroxyethyl-ThPP  (cytosol)
   Genes: gvg:HMPREF0421_20896

5. 1,6-Diphosphofructose aldolase, EC 4.1.2.13
   1,6-di-O-phosphonato-beta-D-fructofuranose <=> Glycerone-phosphate + Glyceraldehyde3-phosphate  (cytosol)
   Genes: gva:HMPREF0424_0114

6. Triosephosphate Isomerase, EC 5.3.1.1
   Glyceraldehyde3-phosphate <=> Glycerone-phosphate  (cytosol)
   Genes: gva:HMPREF0424_0907 or tgy:X802_05030

7. 3-phosphoglyceraldehyde dehydrogenase, EC 1.2.1.12, 1.2.1.59
   NAD + Glyceraldehyde3-phosphate + Phosphate <=> NADH + 1,3-Bisphospho-D-glycerate + H+  (cytosol)
   Genes: gvg:HMPREF0421_21168

8. 3-PGK, EC 2.7.2.3
   ATP + 3-Phosphoglycerate <=> ADP + 1,3-Bisphospho-D-glycerate  (cytosol)
   Genes: dsd:GD606_04755 or gva:HMPREF0424_0908

9. ATP:alpha-D-glucose 6-phosphotransferase, EC 2.7.1.1, 2.7.1.2
   ATP + ALPHA-D-GLUCOSE <=> 6-O-phosphonato-alpha-D-glucopyranose + ADP + H+  (cytosol)
   Genes: pmo:Pmob_0855 or bks:BBKW_1887

10. RXN-6182, EC 5.3.1.9
   6-O-phosphonato-alpha-D-glucopyranose <=> 6-O-phosphonato-beta-D-fructofuranose  (cytosol)
   Genes: sniv:SFSGTM_15350 or gva:HMPREF0424_0343

11. Glucokinase, EC 2.7.1.1, 2.7.1.2
   ATP + beta-D-Glucose <=> ADP + H+ + beta-D-Glucose 6-phosphate  (cytosol)
   Genes: pmo:Pmob_0855 or bks:BBKW_1887

12. Glucose-6-Phosphate Isomerase, EC 5.1.3.15, 5.3.1.9
   D-glucose-6-phosphate <=> beta-D-Glucose 6-phosphate  (cytosol)
   Genes: sniv:SFSGTM_15350 or gva:HMPREF0424_0343

13. Glucose-6-Phosphate Isomerase, EC 5.3.1.9
   beta-D-Glucose 6-phosphate <=> D-fructose-6-phosphate  (cytosol)
   Genes: sniv:SFSGTM_15350 or gva:HMPREF0424_0343

14. ALCOHOL-DEHYDROG-RXN, EC 1.1.1.1, 1.1.1.71
   Ethanol + NAD <=> Acetaldehyde + NADH + H+  (cytosol)
   Genes: gvg:HMPREF0421_20841 or gvh:HMPREF9231_0240

15. Phosphoglucomutase, EC 5.4.2.2, 5.4.2.5
   Glucose-1-phosphate <=> D-glucose-6-phosphate  (cytosol)
   Genes: gva:HMPREF0424_0298 or scou:SCORR_v1c07590